A KEGG organism pathway
Organism: Shigella sp. PIB (Prokaryotes > Bacteria > Enterobacteria > Shigella)
The steps and any description are KEGG's general ones. This genome's genes are matched to them by orthology.
Only part of this genome's gene assignments is listed here.

[Reactions]
- trans-3-Chloro-2-propene-1-ol => trans-3-Chloroallyl aldehyde. trans-3-Chloro-2-propene-1-ol + NAD+ <=> trans-3-Chloroallyl aldehyde + NADH + H+ (R05233, EC 1.1.1.1). Catalysed by S-(hydroxymethyl)glutathione dehydrogenase / alcohol dehydrogenase: frmA (LXH19_16925); acetaldehyde dehydrogenase / alcohol dehydrogenase: adhE (LXH19_12535); alcohol dehydrogenase, propanol-preferring: adhP (LXH19_11495).
- cis-3-Chloro-2-propene-1-ol => cis-3-Chloroallyl aldehyde. cis-3-Chloro-2-propene-1-ol + NAD+ <=> cis-3-Chloroallyl aldehyde + NADH + H+ (R05234, EC 1.1.1.1). Catalysed by S-(hydroxymethyl)glutathione dehydrogenase / alcohol dehydrogenase: frmA; acetaldehyde dehydrogenase / alcohol dehydrogenase: adhE; alcohol dehydrogenase, propanol-preferring: adhP.

The pathway described above: Chloroalkane and chloroalkene degradation - Shigella sp. PIB
KEGG pathway shig00625
Class: Metabolism > Xenobiotics biodegradation and metabolism
